Lactobacillus rhamnosus strain Lrh10 (Tjmoutinho/Lactobacillus): Vitamin B6 metabolism
Organism: Lacticaseibacillus rhamnosus
6 reactions and 4 genes.
The model file names no subsystems; reactions are grouped by the subsystem or pathway that their identifiers have in BiGG, VMH, KEGG or MetaCyc, so a group may be only a fragment of its pathway.

1. D-erythrose 4-phosphate:NAD+ oxidoreductase, EC 1.2.1.72
   H2O + NAD + D-Erythrose4-phosphate -> NADH + 2 H+ + 4-Phosphoerythronate  (cytosol)
   Genes: 47715_._170_._peg_._2600

2. ATP:pyridoxal 5'-phosphotransferase, EC 2.7.1.35
   ATP + Pyridoxal <-> ADP + Pyridoxal phosphate + H+  (cytosol)
   Genes: 47715_._170_._peg_._372 or 47715_._170_._peg_._1181

3. O-Phospho-4-hydroxy-L-threonine phospho-lyase (adding water), EC 4.2.3.1
   H2O + 4-(Phosphonooxy)-threonine -> Phosphate + 4-Hydroxy-L-threonine  (cytosol)
   Genes: 47715_._170_._peg_._1182

4. ATP:pyridoxine 5'-phosphotransferase, EC 2.7.1.-, 2.7.1.35
   ATP + Pyridoxol <-> ADP + H+ + Pyridoxine phosphate  (cytosol)
   Genes: 47715_._170_._peg_._372 or 47715_._170_._peg_._1181

5. ATP:pyridoxal 5'-phosphotransferase, EC 2.7.1.35
   ATP + PM <-> ADP + H+ + Pyridoxamine phosphate  (cytosol)
   Genes: 47715_._170_._peg_._372 or 47715_._170_._peg_._1181

6. Pyridoxal 5-phosphate synthase
   L-Glutamine + Glyceraldehyde3-phosphate + D-Ribulose5-phosphate -> 3 H2O + Phosphate + Pyridoxal phosphate + L-Glutamate + H+  (cytosol)

Genes: 47715_._170_._peg_._2600, 47715_._170_._peg_._372, 47715_._170_._peg_._1181, 47715_._170_._peg_._1182